AGORA2 Enterococcus faecium 7430166 3: Propanoate metabolism
Organism: Enterococcus faecium 7430166 3
4 reactions and 4 genes.

reaction | equation | compartment | EC | gene rule | PMID
Acetoacetyl Coenzyme A:Acetate Coa-Transferase | Acetoacetate + ATP + Coenzyme A => Acetoacetyl-CoA + AMP + Diphosphate | cytosol | 6.2.1.16 | unknown gene and SEO_RS10260 | -
2-Oxobutanoate formate lyase | 2-Oxobutanoate + Coenzyme A => Formate + Propanoyl-CoA | cytosol | 2.3.1.54 | SEO_RS11445 | -
Phosphate acetyltransferase | hydrogenphosphate + Propanoyl-CoA => Coenzyme A + Propanoyl phosphate | cytosol | 2.3.1.8 | SEO_RS13440 | -
Propionate kinase | ADP + Propanoyl phosphate <=> ATP + Propionate | cytosol | 2.7.2.1 | SEO_RS05830 | -